487.517 (emmamglass/PATHGENN): Citrate cycle (TCA cycle)
Organism: Neisseria meningitidis
11 reactions and 17 genes.
The model file names no subsystems; reactions are grouped by the subsystem or pathway that their identifiers have in BiGG, VMH, KEGG or MetaCyc, so a group may be only a fragment of its pathway.
Gene identifiers with a prefix, such as nmx:NMA510612_2037, appear to be sequence matches in KEGG and can belong to other species.

1. Fumarate Hydratase (rxn33856_c), EC 4.2.1.2
   L-Malate ⇌ Fumarate + H2O  (cytosol)
   Genes: nmx:NMA510612_2037 or ccv:CCV52592_0433 or nma:NMA1670

2. Complex_II (rxn30643_c), EC 1.3.5.1
   Q + Succinate ⇌ QH2 + Fumarate  (cytosol)
   Genes: nme:NMB0948 or nmh:NMBH4476_1223 or nme:NMB0951 or lhk:LHK_02418 or nmw:NMAA_0747

3. Succinate Thiokinase (rxn28991_c), EC 6.2.1.5
   ATP + CoA + Succinate ⇌ ADP + Phosphate + Succinyl-CoA  (cytosol)
   Genes: nms:NMBM01240355_0957 or nmw:NMAA_0755

4. 2-oxoacid dehydrogenase family protein (rxn31235_c), EC 2.3.1.61
   Dihydrolipoamide-E + Succinyl-CoA ⇌ S-Succinyldihydrolipoamide-E + CoA  (cytosol)
   Genes: nmx:NMA510612_1285

5. 2-oxoglutarate dehydrogenase E1 component, putative / oxoglutarate decarboxylase, putative / alpha-ketoglutaric dehydrogenase, putative (rxn31243_c), EC 1.2.4.2
   Enzyme N6-(lipoyl)lysine + 3-Carboxy-1-hydroxypropyl-ThPP ⇌ TPP + S-Succinyldihydrolipoamide-E  (cytosol)
   Genes: nmx:NMA510612_1284

6. 2-Oxoglutarate Dehydrogenase E1 Component, Putative / Oxoglutarate Decarboxylase, Putative / Alpha-Ketoglutaric Dehydrogenase, Putative (rxn31217_c), EC 1.2.4.2
   2-Oxoglutarate + TPP + H+ → 3-Carboxy-1-hydroxypropyl-ThPP + CO2  (cytosol)
   Genes: nmx:NMA510612_1284

7. Citrate Synthase (rxn34204_c), EC 2.3.3.1, 2.3.3.16, 2.3.3.3
   H2O + Acetyl-CoA + Oxaloacetate → Citrate + CoA + H+  (cytosol)
   Genes: vtu:IX91_24070 or nmm:NMBM01240149_1135

8. Aconitate Hydratase (rxn33231_c), EC 4.2.1.3, 4.2.1.4
   Citrate ⇌ H2O + cis-Aconitate  (cytosol)
   Genes: dex:HWD60_11570 or nma:NMA1761

9. Aconitate Hydratase, Cytoplasmic, Putative / Citrate Hydro-Lyase/Aconitase, Putative (rxn34304_c), EC 4.2.1.3
   cis-Aconitate + H2O ⇌ Isocitrate  (cytosol)
   Genes: dex:HWD60_11570 or nma:NMA1761

10. Isocitrate:Nadp+ Oxidoreductase (rxn32171_c), EC 1.1.1.42
   NADP + Isocitrate ⇌ NADPH + H+ + Oxalosuccinate  (cytosol)
   Genes: nmw:NMAA_0720

11. IDH (ambiguous) (rxn25051_c), EC 1.1.1.42, 4.1.1.-
   Oxalosuccinate + H+ → CO2 + 2-Oxoglutarate  (cytosol)
   Genes: nmw:NMAA_0720

Genes: nmx:NMA510612_2037, ccv:CCV52592_0433, nma:NMA1670, nms:NMBM01240355_0957, nmw:NMAA_0755, nme:NMB0948, nmh:NMBH4476_1223, nme:NMB0951, lhk:LHK_02418, nmw:NMAA_0747, vtu:IX91_24070, nmm:NMBM01240149_1135, nmx:NMA510612_1285, dex:HWD60_11570, nma:NMA1761, nmx:NMA510612_1284, nmw:NMAA_0720